Glycerolipid metabolism in Arthrobacter castelli DSM 16402
Subsystem of EMBL GEMs Arthrobacter castelli DSM 16402, a genome-scale metabolic model of Arthrobacter castelli DSM 16402. It holds 3 reactions and 7 genes.
The model file names no subsystems; reactions are grouped by the subsystem or pathway that their identifiers have in BiGG, VMH, KEGG or MetaCyc, so a group may be only a fragment of its pathway.

1. Alcohol dehydrogenase  glycerol  NADP, EC 1.1.1.72
   D-Glyceraldehyde + H+ + NADPH => Glycerol + NADP+  (cytosol)
   Genes: WP_026818609.1 or WP_026820346.1 or WP_026820628.1

2. Dihydroxyacetone kinase, EC 2.7.1.29
   ATP + Dihydroxyacetone => ADP + Dihydroxyacetone phosphate + H+  (cytosol)
   Genes: WP_051299167.1 or WP_081416414.1

3. D-Glyceraldehyde dehydrogenase, EC 1.2.1.3
   D-Glyceraldehyde + H2O + NAD+ => (R)-Glycerate + 2 H+ + NADH  (cytosol)
   Genes: WP_026817915.1 or WP_026820262.1